Tryptophan metabolism in Erysipelotrichaceae bacterium 21 3
Subsystem of AGORA2 Erysipelotrichaceae bacterium 21 3, a genome-scale metabolic model of Erysipelotrichaceae bacterium 21 3, version 2.01. It holds 9 reactions and 9 genes.

reaction | equation | compartment | EC | gene rule | PMID
Acetyl Coenzyme A C-Acetyltransferase | 2 Acetyl-CoA <=> Acetoacetyl-CoA + Coenzyme A | cytosol | 2.3.1.9 | (HMPREF0982_RS20170 or HMPREF0982_RS20165) or (HMPREF0982_RS20165 or HMPREF0982_RS20170) | -
anthranilate synthase | chorismate + L-glutamine => anthranilate + L-glutamate + proton + Pyruvate | cytosol | 4.1.3.27 | HMPREF0982_RS15840 and HMPREF0982_RS15845 | -
anthranilate phosphoribosyltransferase | anthranilate + 5-Phospho-alpha-D-ribose 1-diphosphate => Diphosphate + N-(5-Phospho-D-ribosyl)anthranilate | cytosol | 2.4.2.18 | HMPREF0982_RS15850 | -
phosphoribosylanthranilate isomerase | N-(5-Phospho-D-ribosyl)anthranilate <=> 1-(2-Carboxyphenylamino)-1-deoxy-D-ribulose 5-phosphate | cytosol | 5.3.1.24 | HMPREF0982_RS15860 | -
indole-3-glycerol-phosphate synthase | 1-(2-Carboxyphenylamino)-1-deoxy-D-ribulose 5-phosphate + proton => C-(3-Indolyl)-glycerol 3-phosphate + Carbon dioxide + Water | cytosol | 4.1.1.48 | HMPREF0982_RS15855 | -
tryptophan synthase (indoleglycerol phosphate) | C-(3-Indolyl)-glycerol 3-phosphate + L-serine => Glyceraldehyde 3-phosphate + Water + L-tryptophan | cytosol | 4.2.1.20 | HMPREF0982_RS15870 and HMPREF0982_RS15865 | -
(1S,2R)-1-C-(indol-3-yl)glycerol 3-phosphate | C-(3-Indolyl)-glycerol 3-phosphate <=> Glyceraldehyde 3-phosphate + Indole | cytosol | 4.2.1.20 | HMPREF0982_RS15870 and HMPREF0982_RS15865 | -
tryptophan synthase (indole) | Indole + L-serine => Water + L-tryptophan | cytosol | 4.2.1.122, 4.2.1.20 | HMPREF0982_RS15870 and HMPREF0982_RS15865 | -
anthranilate synthase 2 | chorismate + Ammonium => anthranilate + Water + proton + Pyruvate | cytosol | 4.1.3.27 | HMPREF0982_RS15840 and HMPREF0982_RS15845 | -

Genes: HMPREF0982_RS20170, HMPREF0982_RS20165, HMPREF0982_RS15850, HMPREF0982_RS15840, HMPREF0982_RS15845, HMPREF0982_RS15855, HMPREF0982_RS15860, HMPREF0982_RS15870, HMPREF0982_RS15865